AGORA2 Lachnospira nov ERR1022394: Pentose and glucuronate interconversions
Organism: Lachnospira nov ERR1022394
8 reactions and 10 genes.
Reactions are grouped by the subsystem they have in other AGORA2 strains.

1. L-arabinitol:NADP oxidoreductase (ABTOXy), EC 1.1.1.21
   L-arabinitol + Nicotinamide adenine dinucleotide phosphate <-> L-arabinose + proton + Nicotinamide adenine dinucleotide phosphate - reduced  (cytoplasm)
   Genes: ERR1022394.contigs.RAST.CDS.507

2. glucuronate isomerase (D-glucuronate) (GUI1), EC 5.3.1.12
   D-glucuronate <-> D-Fructuronate  (cytoplasm)
   Genes: ERR1022394.contigs.RAST.CDS.2667

3. Mannonate oxidoreductase (MANAO), EC 1.1.1.57
   D-Mannonate + Nicotinamide adenine dinucleotide <-> D-Fructuronate + proton + Nicotinamide adenine dinucleotide - reduced  (cytoplasm)
   Genes: ERR1022394.contigs.RAST.CDS.882 or ERR1022394.contigs.RAST.CDS.391

4. glucuronate isomerase (D-galacturonate) (GUI2), EC 5.3.1.12
   D-Galacturonate <-> D-Tagaturonate  (cytoplasm)
   Genes: ERR1022394.contigs.RAST.CDS.2667

5. tagaturonate reductase (TAGURr), EC 1.1.1.58
   D-Altronate + Nicotinamide adenine dinucleotide <-> proton + Nicotinamide adenine dinucleotide - reduced + D-Tagaturonate  (cytoplasm)
   Genes: ERR1022394.contigs.RAST.CDS.2669

6. D-mannonate hydrolyase (MNNH), EC 4.2.1.8
   D-Mannonate -> 2-Dehydro-3-deoxy-D-gluconate + Water  (cytoplasm)
   Genes: ERR1022394.contigs.RAST.CDS.883

7. 2-dehydro-3-deoxygluconokinase (DDGLK), EC 2.7.1.178, 2.7.1.45
   2-Dehydro-3-deoxy-D-gluconate + ATP -> 2-Dehydro-3-deoxy-D-gluconate 6-phosphate + ADP + proton  (cytoplasm)
   Genes: ERR1022394.contigs.RAST.CDS.583 or ERR1022394.contigs.RAST.CDS.256 or ERR1022394.contigs.RAST.CDS.2676

8. Rhamnulokinase (RMK2), EC 2.7.1.5
   ATP + L-xylulose <-> ADP + proton + L-Xylulose 1-phosphate  (cytoplasm)
   Genes: ERR1022394.contigs.RAST.CDS.468